Glutathione metabolism in Escherichia coli 2749250
Subsystem of AGORA2 Escherichia coli 2749250, a genome-scale metabolic model of Escherichia coli 2749250, version 2.01. It holds 11 reactions and 21 genes.

reaction | equation | compartment | EC | gene rule | PMID
Alanyl Aminopeptidase (Cys-Gly) | L-cysteinylglycine + H2O → L-cysteine + Glycine | cytosol | 3.4.11.1, 3.4.11.2, 3.4.11.23, 3.4.13.-, 3.4.13.18 | (WP_001018194.1 or EC2749250_RS23020) or EC2749250_RS02215 or EC2749250_RS20390 or EC2749250_RS19060 or EC2749250_RS22570 or EC2749250_RS19575 or EC2749250_RS10485 or (EC2749250_RS02480 or EC2749250_RS19575) | -
Gamma-Glutamylcysteine Synthetase | ATP + L-cysteine + L-glutamate → ADP + gamma-L-Glutamyl-L-cysteine + H+ + phosphate | cytosol | 6.3.2.2 | EC2749250_RS09830 or WP_000611802.1 or WP_001730504.1 | -
Glutathione Synthetase | ATP + gamma-L-Glutamyl-L-cysteine + Glycine → ADP + Reduced glutathione + H+ + phosphate | cytosol | 6.3.2.3 | EC2749250_RS08185 | -
Glutathione: 15-HPETE oxidoreductase | 15(S)-HPETE(1-) + 2 Reduced glutathione ⇌ Oxidized glutathione + H2O + (15S)-15-Hydroxy-5,8,11-cis-13-trans-eicosatetraenoate | cytosol | - | EC2749250_RS15035 or WP_001154174.1 | -
glutathione disulfide reductase | 2 Reduced glutathione + NADP+ ⇌ Oxidized glutathione + H+ + NADPH | cytosol | 1.8.1.7 | EC2749250_RS00265 | -
Glutathione Peroxidase | 2 Reduced glutathione + Hydrogen peroxide → Oxidized glutathione + 2 H2O | cytosol | 1.11.1.9 | (WP_001154174.1 or EC2749250_RS15035) or (WP_001154174.1 or EC2749250_RS15035) | -
5-Oxoproline Amidohydrolase (ATP-Hydrolysing) (Ir) | 5-oxoprolinate + ATP + 2 H2O → ADP + L-glutamate + H+ + phosphate | cytosol | 3.5.2.9 | EC2749250_RS08230 or WP_000105566.1 | -
(5-Glutamyl)-peptide:amino-acid 5-glutamyltransferase | L-3-Cyanoalanine + L-glutamate + H+ ⇌ gamma-Glutamyl-beta-cyanoalanine + H2O | cytosol | 2.3.2.2 | WP_001731557.1 or EC2749250_RS05785 | -
(5-Glutamyl)-peptide:amino-acid 5-glutamyltransferase | L-3-Cyanoalanine + L-glutamate + 2 H+ → gamma-Glutamyl-3-aminopropiononitrile + CO2 + H2O | cytosol | 2.3.2.2 | WP_001731557.1 or EC2749250_RS05785 | -
Gamma-glutamyltransferase | L-cysteinylglycine + L-glutamate → Reduced glutathione + H2O | cytosol | 2.3.2.2 | WP_001731557.1 or EC2749250_RS05785 | -
trypanothione:hydroperoxide oxidoreductase | N1,N8-Bis(glutathionyl)spermidine + Hydroperoxide ⇌ H2O + ROH + Trypanothione disulfide | cytosol | - | WP_001068682.1 | -

Genes: WP_001731557.1, EC2749250_RS05785, WP_001018194.1, EC2749250_RS23020, EC2749250_RS02215, EC2749250_RS20390, EC2749250_RS19060, EC2749250_RS22570, EC2749250_RS19575, EC2749250_RS10485, EC2749250_RS02480, EC2749250_RS09830, WP_000611802.1, WP_001730504.1, EC2749250_RS15035, WP_001154174.1, EC2749250_RS00265, EC2749250_RS08185, EC2749250_RS08230, WP_000105566.1, WP_001068682.1